# Inositol phosphate metabolism - Klebsiella pneumoniae blaNDM-1
KEGG pathway kpb00562
Organism: Klebsiella pneumoniae blaNDM-1 (Prokaryotes > Bacteria > Enterobacteria > Klebsiella)
Projected from a reference pathway through KEGG orthologs, so not all of it need apply to this organism.
Class: Metabolism > Carbohydrate metabolism

Reactions:
- 1D-myo-Inositol 3-phosphate => myo-Inositol. 1D-myo-Inositol 3-phosphate + H2O <=> myo-Inositol + Orthophosphate (R01187, EC 3.1.3.25). Catalysed by myo-inositol-1(or 4)-monophosphatase: FH42_18600, FH42_24185, FH42_10430.
- Inositol 1-phosphate => myo-Inositol. Inositol 1-phosphate + H2O <=> myo-Inositol + Orthophosphate (R01185, EC 3.1.3.25). Catalysed by myo-inositol-1(or 4)-monophosphatase: FH42_18600, FH42_24185, FH42_10430.
- myo-Inositol <=> 2,4,6/3,5-Pentahydroxycyclohexanone. myo-Inositol + NAD+ <=> 2,4,6/3,5-Pentahydroxycyclohexanone + NADH + H+ (R01183, EC 1.1.1.18). Catalysed by myo-inositol 2-dehydrogenase / D-chiro-inositol 1-dehydrogenase: FH42_23485, FH42_19790.
- 2,4,6/3,5-Pentahydroxycyclohexanone <=> 3D-3,5/4-Trihydroxycyclohexane-1,2-dione. 2,4,6/3,5-Pentahydroxycyclohexanone <=> 3D-3,5/4-Trihydroxycyclohexane-1,2-dione + H2O (R02782, EC 4.2.1.44). Catalysed by inosose dehydratase: FH42_05005, FH42_23470, FH42_19800.
- 3D-3,5/4-Trihydroxycyclohexane-1,2-dione => 5-Deoxy-D-glucuronate. 3D-3,5/4-Trihydroxycyclohexane-1,2-dione + H2O <=> 5-Deoxy-D-glucuronate (R08603, EC 3.7.1.22). Catalysed by 3D-(3,5/4)-trihydroxycyclohexane-1,2-dione acylhydrolase (decyclizing): FH42_19785.
- 5-Deoxy-D-glucuronate <=> 2-Deoxy-5-keto-D-gluconic acid (R08503, EC 5.3.1.30). Catalysed by 5-deoxy-glucuronate isomerase: FH42_19755.
- 2-Deoxy-5-keto-D-gluconic acid => 2-Deoxy-5-keto-D-gluconic acid 6-phosphate. 2-Deoxy-5-keto-D-gluconic acid + ATP <=> 2-Deoxy-5-keto-D-gluconic acid 6-phosphate + ADP (R05661, EC 2.7.1.92). Catalysed by 5-dehydro-2-deoxygluconokinase: FH42_19780.
- 3-Oxopropanoate => Acetyl-CoA. 3-Oxopropanoate + CoA + NAD+ <=> Acetyl-CoA + CO2 + NADH + H+ (R00705, EC 1.2.1.18, 1.2.1.27). Catalysed by malonate-semialdehyde dehydrogenase (acetylating) / methylmalonate-semialdehyde dehydrogenase: FH42_19750.
- 3-Oxopropanoate => Acetyl-CoA. 3-Oxopropanoate + CoA + NADP+ <=> Acetyl-CoA + CO2 + NADPH + H+ (R00706, EC 1.2.1.18). Catalysed by malonate-semialdehyde dehydrogenase (acetylating) / methylmalonate-semialdehyde dehydrogenase: FH42_19750.
- Glycerone phosphate => D-Glyceraldehyde 3-phosphate. D-Glyceraldehyde 3-phosphate <=> Glycerone phosphate (R01015, EC 5.3.1.1). Catalysed by triosephosphate isomerase (TIM): FH42_16375.
- myo-Inositol 4-phosphate => myo-Inositol. myo-Inositol 4-phosphate + H2O <=> myo-Inositol + Orthophosphate (R01186, EC 3.1.3.25). Catalysed by myo-inositol-1(or 4)-monophosphatase: FH42_18600, FH42_24185, FH42_10430.
- Phytic acid => Inositol 1,2,3,5,6-pentakisphosphate. Phytic acid + H2O <=> Inositol 1,2,3,5,6-pentakisphosphate + Orthophosphate (R03372, EC 3.1.3.26). Catalysed by 4-phytase / acid phosphatase: FH42_24175.
- 1D-chiro-Inositol <=> 1-Keto-D-chiro-inositol. 1D-chiro-Inositol + NAD+ <=> 1-Keto-D-chiro-inositol + NADH + H+ (R09951, EC 1.1.1.369). Catalysed by myo-inositol 2-dehydrogenase / D-chiro-inositol 1-dehydrogenase: FH42_23485, FH42_19790.
- 1-Keto-D-chiro-inositol <=> 2,4,6/3,5-Pentahydroxycyclohexanone (R09952, EC 5.3.99.11). Catalysed by 2-keto-myo-inositol isomerase: FH42_19745.

Compounds on the reference map, across all species:
Acetyl-CoA; D-Glucose 6-phosphate; Glycerone phosphate; D-Glyceraldehyde 3-phosphate; myo-Inositol; D-Glucuronate; 3-Oxopropanoate; D-Tagaturonate; 1,2-Diacyl-sn-glycerol; 2,4,6/3,5-Pentahydroxycyclohexanone; Inositol 1-phosphate; 1-Phosphatidyl-D-myo-inositol; Phytic acid; 1D-myo-Inositol 1,4-bisphosphate; 1D-myo-Inositol 1,3,4-trisphosphate; D-myo-Inositol 1,4,5-trisphosphate; 1D-myo-Inositol 1,3,4,5-tetrakisphosphate; 1-Phosphatidyl-1D-myo-inositol 4-phosphate; 1D-myo-Inositol 1,3,4,5,6-pentakisphosphate; myo-Inositol 4-phosphate; D-Bornesitol; L-Bornesitol; 1D-myo-Inositol 3-phosphate; D-myo-Inositol 1,3-bisphosphate; D-myo-Inositol 3,4-bisphosphate; 3D-3,5/4-Trihydroxycyclohexane-1,2-dione; 1D-myo-Inositol 1,3,4,6-tetrakisphosphate; 1D-myo-Inositol 3,4,5,6-tetrakisphosphate; 1-Phosphatidyl-1D-myo-inositol 3-phosphate; D-myo-Inositol 1,2,4,5,6-pentakisphosphate; Inositol 1,2,3,5,6-pentakisphosphate; 1-Phosphatidyl-D-myo-inositol 4,5-bisphosphate; Phosphatidylinositol-3,4,5-trisphosphate; scyllo-Inositol; 2-Deoxy-5-keto-D-gluconic acid; 2-Deoxy-5-keto-D-gluconic acid 6-phosphate; 1-Phosphatidyl-1D-myo-inositol 3,4-bisphosphate; 1D-myo-Inositol 1,4,5,6-tetrakisphosphate; 1-Phosphatidyl-1D-myo-inositol 3,5-bisphosphate; 1-Phosphatidyl-1D-myo-inositol 5-phosphate; 5-Deoxy-D-glucuronate; CDP-1L-myo-inositol; Bis(1L-myo-inositol)-3,1'-phosphate 1-phosphate; 1D-chiro-Inositol; 1-Keto-D-chiro-inositol; 3-Dehydro-scyllo-inosose; 5-Dehydro-L-gluconate

Related pathways:
- Glycolysis / Gluconeogenesis; Citrate cycle (TCA cycle); Pentose and glucuronate interconversions; Glycerophospholipid metabolism
